A KEGG organism pathway
Organism: Staphylococcus aureus 04-02981 (MRSA) (Prokaryotes > Bacteria > Bacilli > Staphylococcus)
Derived from the reference map by orthology, which does not show that the pathway is active here.

Reaction sequence 1:
Step 1: Pyruvate => (S)-2-Acetolactate. (S)-2-Acetolactate + CO2 <=> 2 Pyruvate (R00226, EC 2.2.1.6). Catalysed by acetolactate synthase I/II/III large subunit: ilvB (SA2981_1995), alsS (SA2981_2144); acetolactate synthase I/III small subunit: SA2981_1996.
Step 2: (S)-2-Acetolactate <=> 3-Hydroxy-3-methyl-2-oxobutanoic acid (R05071, EC 1.1.1.86). Catalysed by ketol-acid reductoisomerase: ilvC (SA2981_1997).
Step 3: 3-Hydroxy-3-methyl-2-oxobutanoic acid => (R)-2,3-Dihydroxy-3-methylbutanoate. (R)-2,3-Dihydroxy-3-methylbutanoate + NADP+ <=> 3-Hydroxy-3-methyl-2-oxobutanoic acid + NADPH + H+ (R04440, EC 1.1.1.86). Catalysed by ketol-acid reductoisomerase: ilvC.
* Alternative to steps 2-3: (S)-2-Acetolactate => (R)-2,3-Dihydroxy-3-methylbutanoate. (R)-2,3-Dihydroxy-3-methylbutanoate + NADP+ <=> (S)-2-Acetolactate + NADPH + H+ (R04439, EC 1.1.1.86). Catalysed by ketol-acid reductoisomerase: ilvC.
Step 4: (R)-2,3-Dihydroxy-3-methylbutanoate => 3-Methyl-2-oxobutanoic acid. (R)-2,3-Dihydroxy-3-methylbutanoate <=> 3-Methyl-2-oxobutanoic acid + H2O (R04441, EC 4.2.1.9). Catalysed by dihydroxy-acid dehydratase: ilvD (SA2981_1994).
Step 5: 3-Methyl-2-oxobutanoic acid <=> L-Valine. L-Valine + 2-Oxoglutarate <=> 3-Methyl-2-oxobutanoic acid + L-Glutamate (R01214, EC 2.6.1.42). Catalysed by branched-chain amino acid aminotransferase: ilvE (SA2981_0531).
Step 6: New starting compound: 2-Oxobutanoate => (S)-2-Aceto-2-hydroxybutanoate. Pyruvate + 2-Oxobutanoate <=> (S)-2-Aceto-2-hydroxybutanoate + CO2 (R08648, EC 2.2.1.6). Catalysed by acetolactate synthase I/II/III large subunit: ilvB, alsS; acetolactate synthase I/III small subunit: SA2981_1996.
Step 7: (S)-2-Aceto-2-hydroxybutanoate <=> (R)-3-Hydroxy-3-methyl-2-oxopentanoate (R05069, EC 1.1.1.86). Catalysed by ketol-acid reductoisomerase: ilvC.
Step 8: (R)-3-Hydroxy-3-methyl-2-oxopentanoate => (R)-2,3-Dihydroxy-3-methylpentanoate. (R)-2,3-Dihydroxy-3-methylpentanoate + NADP+ <=> (R)-3-Hydroxy-3-methyl-2-oxopentanoate + NADPH + H+ (R05068, EC 1.1.1.86). Catalysed by ketol-acid reductoisomerase: ilvC.
Step 9: (R)-2,3-Dihydroxy-3-methylpentanoate => (S)-3-Methyl-2-oxopentanoic acid. (R)-2,3-Dihydroxy-3-methylpentanoate <=> (S)-3-Methyl-2-oxopentanoic acid + H2O (R05070, EC 4.2.1.9). Catalysed by dihydroxy-acid dehydratase: ilvD.
Step 10: (S)-3-Methyl-2-oxopentanoic acid <=> L-Isoleucine. L-Isoleucine + 2-Oxoglutarate <=> (S)-3-Methyl-2-oxopentanoic acid + L-Glutamate (R02199, EC 2.6.1.42). Catalysed by branched-chain amino acid aminotransferase: ilvE.

Reaction sequence 2:
Step 1: Oxaloacetate + Acetyl-CoA => Citrate. Citrate + CoA <=> Acetyl-CoA + H2O + Oxaloacetate (R00351, EC 2.3.3.5). Catalysed by 2-methylcitrate synthase: citZ (SA2981_1654).
Step 2: Citrate => Isocitrate. Citrate <=> cis-Aconitate + H2O (R01325, EC 4.2.1.3). Catalysed by aconitate hydratase A / 2-methylisocitrate dehydratase: citB (SA2981_1304). Then: Isocitrate <=> cis-Aconitate + H2O (R01900, EC 4.2.1.3). Catalysed by aconitate hydratase A / 2-methylisocitrate dehydratase: citB. Alternatively: Citrate <=> Isocitrate (R01324, EC 4.2.1.3). Catalysed by aconitate hydratase A / 2-methylisocitrate dehydratase: citB.
Step 3: Isocitrate => 2-Oxoglutarate. Isocitrate + NADP+ <=> Oxalosuccinate + NADPH + H+ (R01899, EC 1.1.1.42). Catalysed by isocitrate dehydrogenase: citC (SA2981_1653). Then: Oxalosuccinate <=> 2-Oxoglutarate + CO2 (R00268, EC 1.1.1.42). Catalysed by isocitrate dehydrogenase: citC. Alternatively: Isocitrate + NADP+ <=> 2-Oxoglutarate + CO2 + NADPH + H+ (R00267, EC 1.1.1.42). Catalysed by isocitrate dehydrogenase: citC.

Reaction sequence 3:
Step 1: 3-Methyl-2-oxobutanoic acid + Acetyl-CoA => alpha-Isopropylmalate. alpha-Isopropylmalate + CoA <=> Acetyl-CoA + 3-Methyl-2-oxobutanoic acid + H2O (R01213, EC 2.3.3.13). Catalysed by 2-isopropylmalate synthase: SA2981_0932, leuA (SA2981_1998).
Step 2: alpha-Isopropylmalate => (2R,3S)-3-Isopropylmalate. alpha-Isopropylmalate <=> 2-Isopropylmaleate + H2O (R03968, EC 4.2.1.33). Catalysed by 3-isopropylmalate/(R)-2-methylmalate dehydratase large subunit: leuC (SA2981_2000); 3-isopropylmalate/(R)-2-methylmalate dehydratase small subunit: leuD (SA2981_2001). Then: (2R,3S)-3-Isopropylmalate <=> 2-Isopropylmaleate + H2O (R04001, EC 4.2.1.33). Catalysed by 3-isopropylmalate/(R)-2-methylmalate dehydratase large subunit: leuC; 3-isopropylmalate/(R)-2-methylmalate dehydratase small subunit: leuD.
Step 3: (2R,3S)-3-Isopropylmalate => 4-Methyl-2-oxopentanoate. (2R,3S)-3-Isopropylmalate + NAD+ <=> (2S)-2-Isopropyl-3-oxosuccinate + NADH + H+ (R04426, EC 1.1.1.85). Catalysed by 3-isopropylmalate dehydrogenase: leuB (SA2981_1999). Then: 4-Methyl-2-oxopentanoate + CO2 <=> (2S)-2-Isopropyl-3-oxosuccinate (R01652). Non-enzymatic.

Reaction sequence 4 (genes listed for only part of it):
Step 1: L-Glutamate => N-Acetyl-L-glutamate. Acetyl-CoA + L-Glutamate <=> CoA + N-Acetyl-L-glutamate (R00259, EC 2.3.1.1). Catalysed by glutamate N-acetyltransferase / amino-acid N-acetyltransferase: argJ (SA2981_0184).
Step 2: N-Acetyl-L-glutamate => N-Acetyl-L-glutamate 5-phosphate. ATP + N-Acetyl-L-glutamate <=> ADP + N-Acetyl-L-glutamate 5-phosphate (R02649, EC 2.7.2.8). Catalysed by acetylglutamate kinase: SA2981_0183.
Step 3: N-Acetyl-L-glutamate 5-phosphate => N-Acetyl-L-glutamate 5-semialdehyde. N-Acetyl-L-glutamate 5-semialdehyde + Orthophosphate + NADP+ <=> N-Acetyl-L-glutamate 5-phosphate + NADPH + H+ (R03443, EC 1.2.1.38). Catalysed by N-acetyl-gamma-glutamyl-phosphate reductase: argC (SA2981_0185).
Step 4: N-Acetyl-L-glutamate 5-semialdehyde => N-Acetylornithine. Reaction R02283. No gene is listed for this step.
Step 5: N-Acetylornithine => L-Ornithine. N-Acetylornithine + L-Glutamate <=> L-Ornithine + N-Acetyl-L-glutamate (R02282, EC 2.3.1.35). Catalysed by glutamate N-acetyltransferase / amino-acid N-acetyltransferase: argJ.

Reaction sequence 5 (genes listed for only part of it):
Step 1: Pyruvate => (R)-2-Methylmalate. Reaction R07399. No gene is listed for this step.
Step 2: (R)-2-Methylmalate => 2-Methylmaleate. (R)-2-Methylmalate <=> 2-Methylmaleate + H2O (R03896, EC 4.2.1.35). Catalysed by 3-isopropylmalate/(R)-2-methylmalate dehydratase large subunit: leuC; 3-isopropylmalate/(R)-2-methylmalate dehydratase small subunit: leuD.
Step 3: 2-Methylmaleate => D-erythro-3-Methylmalate. 2-Methylmaleate + H2O <=> D-erythro-3-Methylmalate (R03898, EC 4.2.1.35). Catalysed by 3-isopropylmalate/(R)-2-methylmalate dehydratase large subunit: leuC; 3-isopropylmalate/(R)-2-methylmalate dehydratase small subunit: leuD.
Step 4: D-erythro-3-Methylmalate => 2-Oxobutanoate. 2-Oxobutanoate + CO2 + NADH + H+ <=> D-erythro-3-Methylmalate + NAD+ (R00994, EC 1.1.1.85). Catalysed by 3-isopropylmalate dehydrogenase: leuB.

Further reactions:
* L-Aspartate => 4-Phospho-L-aspartate. ATP + L-Aspartate <=> ADP + 4-Phospho-L-aspartate (R00480, EC 2.7.2.4). Catalysed by aspartate kinase: SA2981_1282, lysC (SA2981_1347).
* 4-Phospho-L-aspartate => L-Aspartate 4-semialdehyde. L-Aspartate 4-semialdehyde + Orthophosphate + NADP+ <=> 4-Phospho-L-aspartate + NADPH + H+ (R02291, EC 1.2.1.11). Catalysed by aspartate-semialdehyde dehydrogenase: asd (SA2981_1348).
* 2-Oxoglutarate => Succinyl-CoA. 2 Reduced ferredoxin + Succinyl-CoA + CO2 + 2 H+ <=> 2 Oxidized ferredoxin + 2-Oxoglutarate + CoA (R01197, EC 1.2.7.11, 1.2.7.3). Catalysed by 2-oxoglutarate/2-oxoacid ferredoxin oxidoreductase subunit alpha: SA2981_1247; 2-oxoglutarate/2-oxoacid ferredoxin oxidoreductase subunit beta: SA2981_1248.
* 2-Oxoglutarate => Succinyl-CoA. 2-Oxoglutarate + CoA + NAD+ <=> Succinyl-CoA + CO2 + NADH + H+ (R08549, EC 1.2.1.105). Catalysed by 2-oxoglutarate dehydrogenase E1 component: odhA (SA2981_1367); dihydrolipoyl dehydrogenase: pdhD (SA2981_1053), SA2981_1477; 2-oxoglutarate dehydrogenase E2 component (dihydrolipoamide succinyltransferase): odhB (SA2981_1366).
* 2-Oxoadipate => Glutaryl-CoA. 2-Oxoadipate + CoA + NAD+ <=> Glutaryl-CoA + CO2 + NADH + H+ (R01933, EC 1.2.1.-). Catalysed by dihydrolipoyl dehydrogenase: pdhD, SA2981_1477; 2-oxoglutarate dehydrogenase E2 component (dihydrolipoamide succinyltransferase): odhB.
* Pyruvate => Acetyl-CoA. Pyruvate + CoA + NAD+ <=> Acetyl-CoA + CO2 + NADH + H+ (R00209, EC 1.2.1.104). Catalysed by pyruvate dehydrogenase E1 component subunit alpha: pdhA (SA2981_1050); pyruvate dehydrogenase E1 component subunit beta: pdhB (SA2981_1051); dihydrolipoyl dehydrogenase: pdhD, SA2981_1477; pyruvate dehydrogenase E2 component (dihydrolipoyllysine-residue acetyltransferase): pdhC (SA2981_1052).
* Pyruvate => Acetyl-CoA. 2 Reduced ferredoxin + Acetyl-CoA + CO2 + 2 H+ <=> 2 Oxidized ferredoxin + Pyruvate + CoA (R01196, EC 1.2.7.11). Catalysed by 2-oxoglutarate/2-oxoacid ferredoxin oxidoreductase subunit alpha: SA2981_1247; 2-oxoglutarate/2-oxoacid ferredoxin oxidoreductase subunit beta: SA2981_1248.
* (S)-2-Acetolactate => (R)-Acetoin. (S)-2-Acetolactate <=> (R)-Acetoin + CO2 (R02948, EC 4.1.1.5). Catalysed by acetolactate decarboxylase: SA2981_2143, SA2981_2539.
* 3-Methyl-2-oxobutanoic acid => 2-Methylpropanoyl-CoA. 3-Methyl-2-oxobutanoic acid + CoA + NAD+ <=> 2-Methylpropanoyl-CoA + CO2 + NADH + H+ (R01210, EC 1.2.1.25). Catalysed by 2-oxoisovalerate dehydrogenase E1 component subunit alpha: bfmBAA (SA2981_1476); 2-oxoisovalerate dehydrogenase E1 component subunit beta: bfmBAB (SA2981_1475); dihydrolipoyl dehydrogenase: pdhD, SA2981_1477; 2-oxoisovalerate dehydrogenase E2 component (dihydrolipoyl transacylase): bmfBB (SA2981_1474).
* 2-Oxobutanoate <=> (S)-2-Aminobutanoate. (S)-2-Aminobutanoate + 2-Oxoglutarate <=> 2-Oxobutanoate + L-Glutamate (R10991, EC 2.6.1.42). Catalysed by branched-chain amino acid aminotransferase: ilvE.
* (S)-3-Methyl-2-oxopentanoic acid => (S)-2-Methylbutanoyl-CoA. (S)-3-Methyl-2-oxopentanoic acid + CoA + NAD+ <=> (S)-2-Methylbutanoyl-CoA + CO2 + NADH + H+ (R03171, EC 1.2.1.25). Catalysed by 2-oxoisovalerate dehydrogenase E1 component subunit alpha: bfmBAA; 2-oxoisovalerate dehydrogenase E1 component subunit beta: bfmBAB; dihydrolipoyl dehydrogenase: pdhD, SA2981_1477; 2-oxoisovalerate dehydrogenase E2 component (dihydrolipoyl transacylase): bmfBB.
* alpha-Isopropylmalate => (2R,3S)-3-Isopropylmalate. (2R,3S)-3-Isopropylmalate <=> alpha-Isopropylmalate (R10170, EC 4.2.1.33). Catalysed by 3-isopropylmalate/(R)-2-methylmalate dehydratase large subunit: leuC; 3-isopropylmalate/(R)-2-methylmalate dehydratase small subunit: leuD.
* (2R,3S)-3-Isopropylmalate => 4-Methyl-2-oxopentanoate. (2R,3S)-3-Isopropylmalate + NAD+ <=> 4-Methyl-2-oxopentanoate + CO2 + NADH + H+ (R10052, EC 1.1.1.85). Catalysed by 3-isopropylmalate dehydrogenase: leuB.
* 4-Methyl-2-oxopentanoate <=> L-Leucine. L-Leucine + 2-Oxoglutarate <=> 4-Methyl-2-oxopentanoate + L-Glutamate (R01090, EC 2.6.1.42). Catalysed by branched-chain amino acid aminotransferase: ilvE.
* 4-Methyl-2-oxopentanoate => 3-Methylbutanoyl-CoA. 4-Methyl-2-oxopentanoate + CoA + NAD+ <=> 3-Methylbutanoyl-CoA + CO2 + NADH + H+ (R01651, EC 1.2.1.25). Catalysed by 2-oxoisovalerate dehydrogenase E1 component subunit alpha: bfmBAA; 2-oxoisovalerate dehydrogenase E1 component subunit beta: bfmBAB; dihydrolipoyl dehydrogenase: pdhD, SA2981_1477; 2-oxoisovalerate dehydrogenase E2 component (dihydrolipoyl transacylase): bmfBB.
* 2-(2'-Methylthio)ethylmalic acid <=> 3-(2'-Methylthio)ethylmalic acid (R08620, EC 4.2.1.170). Catalysed by 3-isopropylmalate/(R)-2-methylmalate dehydratase large subunit: leuC.
* Links 2-Oxo-5-methylthiopentanoic acid and Homomethionine. 2-Oxo-5-methylthiopentanoic acid + L-Amino acid <=> Homomethionine + 2-Oxo acid (R08622, EC 2.6.1.-). Catalysed by branched-chain amino acid aminotransferase: ilvE.
* 2-(3'-Methylthio)propylmalic acid <=> 3-(3'-Methylthio)propylmalic acid (R08624, EC 4.2.1.170). Catalysed by 3-isopropylmalate/(R)-2-methylmalate dehydratase large subunit: leuC.
* Links 2-Oxo-6-methylthiohexanoic acid and Dihomomethionine. 2-Oxo-6-methylthiohexanoic acid + L-Amino acid <=> Dihomomethionine + 2-Oxo acid (R08626, EC 2.6.1.-). Catalysed by branched-chain amino acid aminotransferase: ilvE.
* 2-(4'-Methylthio)butylmalic acid <=> 3-(4'-Methylthio)butylmalic acid (R08628, EC 4.2.1.170). Catalysed by 3-isopropylmalate/(R)-2-methylmalate dehydratase large subunit: leuC.
* 2-(5'-Methylthio)pentylmalic acid <=> 3-(5'-Methylthio)pentylmalic acid (R08634, EC 4.2.1.170). Catalysed by 3-isopropylmalate/(R)-2-methylmalate dehydratase large subunit: leuC.
* 2-(6'-Methylthio)hexylmalic acid <=> 3-(6'-Methylthio)hexylmalic acid (R08641, EC 4.2.1.170). Catalysed by 3-isopropylmalate/(R)-2-methylmalate dehydratase large subunit: leuC.
* 2-(7'-Methylthio)heptylmalic acid <=> 3-(7'-Methylthio)heptylmalic acid (R08645, EC 4.2.1.170). Catalysed by 3-isopropylmalate/(R)-2-methylmalate dehydratase large subunit: leuC.

The pathway described above: 2-Oxocarboxylic acid metabolism - Staphylococcus aureus 04-02981 (MRSA)
KEGG pathway suy01210
Class: Pathway map

2-Oxocarboxylic acids, also called 2-oxo acids and alpha-keto acids, are the most elementary set of metabolites that includes pyruvate (2-oxopropanoate), 2-oxobutanoate, oxaloacetate (2-oxosuccinate) and 2-oxoglutarate. This diagram illustrates the architecture of chain extension and modification reaction modules for 2-oxocarboxylic acids. The chain extension module RM001 is a tricarboxylic pathway where acetyl-CoA derived carbon is used to extend the chain length by one. The chain modification modules RM002 (including RM032) and RM033, together with a reductive amination step (RC00006 or RC00036), generate basic and branched-chain amino acids, respectively. The modification module RM030 is used in the biosynthesis of glucosinolates, a class of plant secondary metabolites, for conversion to oxime followed by addition of thio-glucose moiety. Furthermore, the chain extension from 2-oxoadipate to 2-oxosuberate is followed by coenzyme B biosynthesis in methonogenic archaea.

Modules complete in this genome:
* Valine/isoleucine biosynthesis, pyruvate => valine / 2-oxobutanoate => isoleucine (M00019)
* Citrate cycle, first carbon oxidation, oxaloacetate => 2-oxoglutarate (M00010)
* Citrate cycle, second carbon oxidation, 2-oxoglutarate => oxaloacetate (M00011)
* Leucine biosynthesis, 2-oxoisovalerate => 2-oxoisocaproate (M00432)
* Pyruvate oxidation, pyruvate => acetyl-CoA (M00307)
